RNA degradation - Mycoplasma leachii 99/014/6
KEGG pathway mlh03018
Organism: Mycoplasma leachii 99/014/6 (Prokaryotes > Bacteria > Mycoplasmatota > Mycoplasma)
The steps and any description are KEGG's general ones. This genome's genes are matched to them by orthology.
Class: Genetic Information Processing > Folding, sorting and degradation

The correct processing, quality control and turnover of cellular RNA molecules are critical to many aspects in the expression of genetic information. In eukaryotes, two major pathways of mRNA decay exist and both pathways are initiated by poly(A) shortening of the mRNA. In the 5' to 3' pathway, this is followed by decapping which then permits the 5' to 3' exonucleolytic degradation of transcripts. In the 3' to 5' pathway, the exosome, a large multisubunit complex, plays a key role. The exosome exists in archaeal cells, too. In bacteria, endoribonuclease E, a key enzyme involved in RNA decay and processing, organizes a protein complex called degradosome. RNase E or R interacts with the phosphate-dependent exoribonuclease polynucleotide phosphorylase, DEAD-box helicases, and additional factors in the RNA-degrading complex.

Genes:
* eno (MLEA_004650): Enolase [K01689; EC 4.2.1.11]
* rnr (MLEA_001080): Ribonulease R [K12573; EC 3.1.13.1]
* MLEA_005370: 2',3'-cyclic-nucleotide=2'-phosphodiesterase [K18682; EC 3.1.-.-]
* MLEA_005110: Putative uncharacterized protein [K12574; EC 3.1.-.-]
* MLEA_005960: Metallo-beta-lactamase superfamily protein [K12574; EC 3.1.-.-]
* pfk (MLEA_004720): 6-phosphofructokinase [K00850; EC 2.7.1.11]
* dnaK (MLEA_001840): Chaperone protein dnaK [K04043]
